Mycoplasma_pneumoniae_M129_SEED_model (yw595/SEED): Pentose and glucuronate interconversions
Organism: Mycoplasmoides pneumoniae M129
4 reactions and 4 genes.
The model file names no subsystems; reactions are grouped by the subsystem or pathway that their identifiers have in BiGG, VMH, KEGG or MetaCyc, so a group may be only a fragment of its pathway.

1. 3-dehydro-L-gulonate-6-phosphate carboxy-lyase (rxn04928_2), EC 4.1.1.85
   H+ + 3-keto-L-gulonate-6-phosphate -> CO2 + L-Xylulose 5-phosphate  (cytosol)
   Genes: peg.493

2. L-ribulose-5-phosphate 3-epimerase (rxn02321_2), EC 5.1.3.22
   L-ribulose-5-phosphate <-> L-Xylulose 5-phosphate  (cytosol)
   Genes: peg.492

3. L-ribulose-5-phosphate 4-epimerase (rxn04082_2), EC 5.1.3.4
   L-ribulose-5-phosphate <-> D-Xylulose5-phosphate  (cytosol)
   Genes: peg.498

4. UTP:alpha-D-glucose-1-phosphate uridylyltransferase (rxn00213_2), EC 2.7.7.9
   UTP + Glucose-1-phosphate <-> PPi + UDP-glucose  (cytosol)
   Genes: peg.668